MetaCyc:malate-oxaloacetate shuttle II in an organism or community that the file does not name
Subsystem of Model Exported from COBRA Toolbox (emilpaulitz/PCM), a genome-scale metabolic model of an organism or community that the file does not name. It holds 4 reactions and 2 genes.

- Malate + NAD+ + 0.0020638 prot_G00663 → NADH + Oxaloacetate + H+, proton in the chloroplast. (S)-malate:NAD+ oxidoreductase (EC 1.1.1.37), encoded by ATBla_1_3G43360. Rhea 21432, 21433; KEGG R00342; MetaNetX MNXR101439.
- NADH + Oxaloacetate + H+, proton + 0.00214358 prot_G00663 → Malate + NAD+ in the chloroplast. (S)-malate:NAD+ oxidoreductase (reversible) (EC 1.1.1.37), encoded by ATBla_1_3G43360. Rhea 21432, 21433; KEGG R00342; MetaNetX MNXR101439.
- NADP+ + Malate + 0.00736568 prot_G01309 → NADPH + Oxaloacetate + H+, proton in the chloroplast. (S)-malate:NADP+ oxidoreductase (EC 1.1.1.82), encoded by ATBla_1_5G57070. Rhea 10824, 10825; KEGG R00343; MetaNetX MNXR101444.
- NADPH + Oxaloacetate + H+, proton + 0.00736568 prot_G01309 → NADP+ + Malate in the chloroplast. (S)-malate:NADP+ oxidoreductase (reversible) (EC 1.1.1.82), encoded by ATBla_1_5G57070. Rhea 10824, 10825; KEGG R00343; MetaNetX MNXR101444.